Starch and sucrose metabolism in Bacteroides sp. 3_1_19
Subsystem of AGORA 1.03 Bacteroides sp. 3_1_19, a genome-scale metabolic model of Bacteroides sp. 3_1_19. It holds 23 reactions and 21 genes.

1. 1,4-beta-D-Glucan glucohydrolase, EC 3.2.1.21, 3.2.1.74
   cellobiose + H2O => 2 D-glucose  (cytosol)
   Genes: 469592.4.peg.1341 or 469592.4.peg.1917 or 469592.4.peg.4239 or 469592.4.peg.968

2. beta-glucosidase (methyl-alpha-D-glucoside)
   H2O + alpha-Methyl-D-glucoside <=> D-glucose + methanol  (cytosol)
   Genes: 469592.4.peg.1341 or 469592.4.peg.1917 or 469592.4.peg.4239 or 469592.4.peg.968

3. beta-glucosidase
   H2O + beta-Methylglucoside <=> D-glucose + methanol  (cytosol)
   Genes: 469592.4.peg.1341 or 469592.4.peg.1917 or 469592.4.peg.4239 or 469592.4.peg.968

4. 1,4-beta-D-Glucan glucohydrolase, reversible
   cellobiose + H2O <=> 2 beta D-glucose  (cytosol)
   Genes: 469592.4.peg.1341 or 469592.4.peg.1917 or 469592.4.peg.3645 or 469592.4.peg.4239 or (469592.4.peg.924 and 469592.4.peg.925) or 469592.4.peg.968

5. Maltodextrin glucosidase (dextrin)
   Dextrin + 5 H2O => 6 D-glucose  (cytosol)
   Genes: 469592.4.peg.1675 or 469592.4.peg.1699

6. beta-fructofuranosidase, EC 3.2.1.26
   H2O + Sucrose 6-phosphate => D-Fructose + D-Glucose 6-phosphate  (cytosol)
   Genes: 469592.4.peg.240

7. alpha,alpha-trehalose-phosphate synthase (UDP-forming), EC 2.4.1.15
   D-Glucose 6-phosphate + UDPglucose => H+ + alpha,alpha-Trehalose 6-phosphate + UDP  (cytosol)
   Genes: 469592.4.peg.789

8. trehalose-phosphatase, EC 3.1.3.12
   H2O + alpha,alpha-Trehalose 6-phosphate => phosphate + Trehalose  (cytosol)
   Genes: 469592.4.peg.789

9. Alpha, Alpha-Trehalase, EC 3.2.1.28
   H2O + Trehalose => 2 D-glucose  (cytosol)
   Genes: 469592.4.peg.90

10. Glycogen phosphorylase
   Glycogen + H+ + phosphate <=> D-Glucose 1-phosphate + glycogen(n-1)  (cytosol)
   Genes: 469592.4.peg.2284 or 469592.4.peg.382

11. Glucose-1-phosphate cytidylyltransferase (EC 2.7.7.33)
   CTP + D-Glucose 1-phosphate + H+ <=> CDPglucose + Diphosphate  (cytosol)
   Genes: 469592.4.peg.2784

12. Isomaltose 6-alpha-D-glucanohydrolase
   H2O + Isomaltose, Brachiose => 2 D-glucose  (cytosol)
   Genes: 469592.4.peg.1675 or 469592.4.peg.1699

13. Amylomaltase (maltotriose), EC 2.4.1.25
   Maltose + maltotriose => D-glucose + Maltotetraose  (cytosol)
   Genes: 469592.4.peg.3843

14. Amylomaltase (maltotetraose), EC 2.4.1.25
   Maltose + Maltotetraose => D-glucose + maltopentaose  (cytosol)
   Genes: 469592.4.peg.3843

15. Amylomaltase (maltopentaose), EC 2.4.1.25
   Maltose + maltopentaose => D-glucose + Maltohexaose  (cytosol)
   Genes: 469592.4.peg.3843

16. Amylomaltase (maltohexaose), EC 2.4.1.25
   Maltose + Maltohexaose => D-glucose + maltoheptaose  (cytosol)
   Genes: 469592.4.peg.3843

17. Maltodextrin glucosidase (maltoheptaose), EC 3.2.1.20
   H2O + maltoheptaose => D-glucose + Maltohexaose  (cytosol)
   Genes: 469592.4.peg.1675 or 469592.4.peg.1699

18. Maltodextrin glucosidase (maltohexaose), EC 3.2.1.20
   H2O + Maltohexaose => D-glucose + maltopentaose  (cytosol)
   Genes: 469592.4.peg.1675 or 469592.4.peg.1699

19. Maltodextrin glucosidase (maltopentaose), EC 3.2.1.20, 3.2.1.74
   H2O + maltopentaose => D-glucose + Maltotetraose  (cytosol)
   Genes: 469592.4.peg.1675 or 469592.4.peg.1699

20. Maltodextrin glucosidase (maltotetraose)
   H2O + Maltotetraose => D-glucose + maltotriose  (cytosol)
   Genes: 469592.4.peg.1675 or 469592.4.peg.1699

21. Maltodextrin Glucosidase (Maltotriose), EC 3.2.1.20
   H2O + maltotriose => D-glucose + Maltose  (cytosol)
   Genes: 469592.4.peg.1675 or 469592.4.peg.1699

22. Alpha-Glucosidase, EC 3.2.1.20
   H2O + Maltose => 2 D-glucose  (cytosol)
   Genes: 469592.4.peg.13 or 469592.4.peg.1675 or 469592.4.peg.1699 or 469592.4.peg.3813 or 469592.4.peg.426 or 469592.4.peg.996

23. maltose O-acetyltransferase, EC 2.3.1.79
   Acetyl-CoA + Maltose <=> Acetyl-maltose + CoA  (cytosol)
   Genes: 469592.4.peg.2765